model_lipids_cyano_yo (joanag05/GSM_network_reconstruction_of_Synechocystis): BOIMMG (PE) (part 2 of 2)
Organism: an organism or community that the file does not name
256 reactions.

134. 1,2-Diacyl-sn-glycerol + CDP-ethanolamine => Phosphatidylethanolamine + CMP + H+, EC 2.7.8.1
   CDP-ethanolamine + 1,2-di-(9Z,12Z,15Z-octadecatrienoyl)-sn-glycerol → 1,2-di-(9Z,12Z,15Z-octadecatrienoyl)-sn-glycero-3-phosphoethanolamine + CMP + H+  (cytoplasmic)

135. (9Z,12Z,15Z)-Octadecatrienoyl-CoA + 2-(9Z,12Z-octadecadienoyl)-sn-glycerol => CoA + 1-(9Z,12Z-octadecadienoyl)-2-(9Z,12Z,15Z-octadecatrienoyl)-sn-glycerol, EC 2.3.1.22
   2-(9Z,12Z-octadecadienoyl)-sn-glycerol + (9Z,12Z,15Z)-Octadecatrienoyl-CoA → 1-(9Z,12Z-octadecadienoyl)-2-(9Z,12Z,15Z-octadecatrienoyl)-sn-glycerol + CoA  (cytoplasmic)

136. (9Z,12Z,15Z)-Octadecatrienoyl-CoA + 1-(9Z,12Z-octadecadienoyl)-sn-glycero-3-phosphate => CoA + 1-(9Z,12Z-octadecadienoyl)-2-(9Z,12Z,15Z-octadecatrienoyl)-sn-glycero-3-phosphate, EC 2.3.1.51
   (9Z,12Z,15Z)-Octadecatrienoyl-CoA + 1-(9Z,12Z-octadecadienoyl)-sn-glycero-3-phosphate → 1-(9Z,12Z-octadecadienoyl)-2-(9Z,12Z,15Z-octadecatrienoyl)-sn-glycero-3-phosphate + CoA  (cytoplasmic)

137. (9Z,12Z,15Z)-Octadecatrienoyl-CoA + 1-(9Z,12Z-octadecadienoyl)-sn-glycerol => CoA + 1-(9Z,12Z-octadecadienoyl)-2-(9Z,12Z,15Z-octadecatrienoyl)-sn-glycerol, EC 2.3.1.22
   1-(9Z,12Z-octadecadienoyl)-sn-glycerol + (9Z,12Z,15Z)-Octadecatrienoyl-CoA → 1-(9Z,12Z-octadecadienoyl)-2-(9Z,12Z,15Z-octadecatrienoyl)-sn-glycerol + CoA  (cytoplasmic)

138. (9Z,12Z,15Z)-Octadecatrienoyl-CoA + 1-tetradecanoyl-sn-glycerol 3-phosphate => CoA + 1-tetradecanoyl-2-(9Z,12Z,15Z-octadecatrienoyl)-sn-glycero-3-phosphate, EC 2.3.1.51
   (9Z,12Z,15Z)-Octadecatrienoyl-CoA + 1-tetradecanoyl-sn-glycero-3-phosphate → 1-tetradecanoyl-2-(9Z,12Z,15Z-octadecatrienoyl)-sn-glycero-3-phosphate + CoA  (cytoplasmic)

139. H2O + Phosphatidate => Orthophosphate + 1,2-Diacyl-sn-glycerol, EC 3.1.3.4
   1-tetradecanoyl-2-(9Z,12Z,15Z-octadecatrienoyl)-sn-glycero-3-phosphate + H2O → 1-tetradecanoyl-2-(9Z,12Z,15Z-octadecatrienoyl)-sn-glycerol + Orthophosphate  (cytoplasmic)

140. 1,2-Diacyl-sn-glycerol + ATP => H+ + Phosphatidate + ADP, EC 2.7.1.107
   1-tetradecanoyl-2-(9Z,12Z,15Z-octadecatrienoyl)-sn-glycerol + ATP → ADP + 1-tetradecanoyl-2-(9Z,12Z,15Z-octadecatrienoyl)-sn-glycero-3-phosphate + H+  (cytoplasmic)

141. 1,2-Diacyl-sn-glycerol + CDP-ethanolamine => Phosphatidylethanolamine + CMP + H+, EC 2.7.8.1
   CDP-ethanolamine + 1-tetradecanoyl-2-(9Z,12Z,15Z-octadecatrienoyl)-sn-glycerol → 1-tetradecanoyl-2-(9Z,12Z,15Z-octadecatrienoyl)-sn-glycero-3-phosphoethanolamine + CMP + H+  (cytoplasmic)

142. (9Z,12Z,15Z)-Octadecatrienoyl-CoA + 1-(9Z,12Z,15Z-octadecatrienoyl)-sn-glycero-3-phosphate => CoA + 1,2-di-(9Z,12Z,15Z-octadecatrienoyl)-sn-glycero-3-phosphate, EC 2.3.1.51
   1-(9Z,12Z,15Z-octadecatrienoyl)-sn-glycero-3-phosphate + (9Z,12Z,15Z)-Octadecatrienoyl-CoA → 1,2-di-(9Z,12Z,15Z-octadecatrienoyl)-sn-glycero-3-phosphate + CoA  (cytoplasmic)

143. (9Z,12Z,15Z)-Octadecatrienoyl-CoA + sn-Glycerol 3-phosphate => CoA + 1-(9Z,12Z,15Z-octadecatrienoyl)-sn-glycero-3-phosphate, EC 2.3.1.15
   (9Z,12Z,15Z)-Octadecatrienoyl-CoA + sn-Glycerol 3-phosphate → CoA + 1-(9Z,12Z,15Z-octadecatrienoyl)-sn-glycero-3-phosphate  (cytoplasmic)

144. 1-(9Z,12Z,15Z-octadecatrienoyl)-sn-glycero-3-phosphate + Linoleoyl-CoA => CoA + 1-(9Z,12Z,15Z-octadecatrienoyl)-2-(9Z,12Z-octadecadienoyl)-sn-glycero-3-phosphate, EC 2.3.1.51
   1-(9Z,12Z,15Z-octadecatrienoyl)-sn-glycero-3-phosphate + Linoleoyl-CoA → 1-(9Z,12Z,15Z-octadecatrienoyl)-2-(9Z,12Z-octadecadienoyl)-sn-glycero-3-phosphate + CoA  (cytoplasmic)

145. Linoleoyl-CoA + 1-(9Z,12Z,15Z-octadecatrienoyl)-sn-glycero-3-phosphate => CoA + 1-(9Z,12Z,15Z-octadecatrienoyl)-2-(9Z,12Z-octadecadienoyl)-sn-glycero-3-phosphate, EC 2.3.1.51
   Linoleoyl-CoA + 1-(9Z,12Z,15Z-octadecatrienoyl)-sn-glycero-3-phosphate → CoA + 1-(9Z,12Z,15Z-octadecatrienoyl)-2-(9Z,12Z-octadecadienoyl)-sn-glycero-3-phosphate  (cytoplasmic)

146. Oleoyl-CoA + 1-(9Z,12Z,15Z-octadecatrienoyl)-sn-glycero-3-phosphate => CoA + 1-(9Z,12Z,15Z-octadecatrienoyl)-2-(9Z-octadecenoyl)-sn-glycero-3-phosphate, EC 2.3.1.51
   1-(9Z,12Z,15Z-octadecatrienoyl)-sn-glycero-3-phosphate + Oleoyl-CoA → 1-(9Z,12Z,15Z-octadecatrienoyl)-2-(9Z-octadecenoyl)-sn-glycero-3-phosphate + CoA  (cytoplasmic)

147. (9Z,12Z,15Z)-Octadecatrienoyl-CoA + 1-(9Z-hexadecenoyl)-sn-glycerol => CoA + 1-(9Z-hexadecenoyl)-2-(9Z,12Z,15Z-octadecatrienoyl)-sn-glycerol, EC 2.3.1.22
   1-(9Z-hexadecenoyl)-sn-glycerol + (9Z,12Z,15Z)-Octadecatrienoyl-CoA → CoA + 1-(9Z-hexadecenoyl)-2-(9Z,12Z,15Z-octadecatrienoyl)-sn-glycerol  (cytoplasmic)

148. (9Z,12Z,15Z)-Octadecatrienoyl-CoA + 2-tetradecanoyl-sn-glycerol => CoA + 1-tetradecanoyl-2-(9Z,12Z,15Z-octadecatrienoyl)-sn-glycerol, EC 2.3.1.22
   (9Z,12Z,15Z)-Octadecatrienoyl-CoA + 2-tetradecanoyl-sn-glycerol → 1-tetradecanoyl-2-(9Z,12Z,15Z-octadecatrienoyl)-sn-glycerol + CoA  (cytoplasmic)

149. (9Z,12Z,15Z)-Octadecatrienoyl-CoA + 1-tetradecanoyl-sn-glycerol => CoA + 1-tetradecanoyl-2-(9Z,12Z,15Z-octadecatrienoyl)-sn-glycerol, EC 2.3.1.22
   (9Z,12Z,15Z)-Octadecatrienoyl-CoA + 1-tetradecanoyl-sn-glycerol → 1-tetradecanoyl-2-(9Z,12Z,15Z-octadecatrienoyl)-sn-glycerol + CoA  (cytoplasmic)

150. (9Z,12Z,15Z)-Octadecatrienoyl-CoA + 2-(9Z)-octadecenoylglycerol => CoA + 1-(9Z-octadecenoyl)-2-(9Z,12Z,15Z-octadecatrienoyl)-sn-glycerol, EC 2.3.1.22
   2-(9Z)-octadecenoylglycerol + (9Z,12Z,15Z)-Octadecatrienoyl-CoA → 1-(9Z-octadecenoyl)-2-(9Z,12Z,15Z-octadecatrienoyl)-sn-glycerol + CoA  (cytoplasmic)

151. 1,2-Diacyl-sn-glycerol + ATP => H+ + Phosphatidate + ADP, EC 2.7.1.107
   1-(9Z-octadecenoyl)-2-(9Z,12Z,15Z-octadecatrienoyl)-sn-glycerol + ATP → ADP + 1-(9Z-octadecenoyl)-2-(9Z,12Z,15Z-octadecatrienoyl)-sn-glycero-3-phosphate + H+  (cytoplasmic)

152. H2O + Phosphatidate => Orthophosphate + 1,2-Diacyl-sn-glycerol, EC 3.1.3.4
   H2O + 1-(9Z-octadecenoyl)-2-(9Z,12Z,15Z-octadecatrienoyl)-sn-glycero-3-phosphate → Orthophosphate + 1-(9Z-octadecenoyl)-2-(9Z,12Z,15Z-octadecatrienoyl)-sn-glycerol  (cytoplasmic)

153. 1,2-Diacyl-sn-glycerol + CDP-ethanolamine => Phosphatidylethanolamine + CMP + H+, EC 2.7.8.1
   CDP-ethanolamine + 1-(9Z-octadecenoyl)-2-(9Z,12Z,15Z-octadecatrienoyl)-sn-glycerol → 1-(9Z-octadecenoyl)-2-(9Z,12Z,15Z-octadecatrienoyl)-sn-glycero-3-phosphoethanolamine + CMP + H+  (cytoplasmic)

154. 1-Palmitoylglycerol 3-phosphate + (9Z,12Z,15Z)-octadecatrienoyl-CoA => CoA + 1-hexadecanoyl-2-(9Z,12Z,15Z-octadecatrienoyl)-sn-glycero-3-phosphate, EC 2.3.1.51
   1-hexadecanoyl-sn-glycerol-3-phosphate + (9Z,12Z,15Z)-Octadecatrienoyl-CoA → 1-hexadecanoyl-2-(9Z,12Z,15Z-octadecatrienoyl)-sn-glycero-3-phosphate + CoA  (cytoplasmic)

155. 2-octadecanoyl-sn-glycerol + (9Z,12Z,15Z)-Octadecatrienoyl-CoA => CoA + 1-octadecanoyl-2-(9Z,12Z,15Z-octadecatrienoyl)-sn-glycerol, EC 2.3.1.22
   (9Z,12Z,15Z)-Octadecatrienoyl-CoA + 2-octadecanoyl-sn-glycerol → CoA + 1-octadecanoyl-2-(9Z,12Z,15Z-octadecatrienoyl)-sn-glycerol  (cytoplasmic)

156. (9Z,12Z,15Z)-Octadecatrienoyl-CoA + 1-(9Z-octadecenoyl)-sn-glycero-3-phosphate  => CoA + 1-(9Z-octadecenoyl)-2-(9Z,12Z,15Z-octadecatrienoyl)-sn-glycero-3-phosphate, EC 2.3.1.51
   (9Z,12Z,15Z)-Octadecatrienoyl-CoA + 1-(9Z-octadecenoyl)-sn-glycero-3-phosphate → 1-(9Z-octadecenoyl)-2-(9Z,12Z,15Z-octadecatrienoyl)-sn-glycero-3-phosphate + CoA  (cytoplasmic)

157. (9Z,12Z,15Z)-Octadecatrienoyl-CoA + 2-hexadecanoyl-sn-glycerol => CoA + 1-hexadecanoyl-2-(9Z,12Z,15Z-octadecatrienoyl)-sn-glycerol, EC 2.3.1.22
   2-hexadecanoyl-sn-glycerol + (9Z,12Z,15Z)-Octadecatrienoyl-CoA → 1-hexadecanoyl-2-(9Z,12Z,15Z-octadecatrienoyl)-sn-glycerol + CoA  (cytoplasmic)

158. (9Z,12Z,15Z)-Octadecatrienoyl-CoA + 1-(9Z-octadecenoyl)-sn-glycerol => CoA + 1-(9Z-octadecenoyl)-2-(9Z,12Z,15Z-octadecatrienoyl)-sn-glycerol, EC 2.3.1.22
   1-(9Z-octadecenoyl)-sn-glycerol + (9Z,12Z,15Z)-Octadecatrienoyl-CoA → 1-(9Z-octadecenoyl)-2-(9Z,12Z,15Z-octadecatrienoyl)-sn-glycerol + CoA  (cytoplasmic)

159. Linoleoyl-CoA + 1-(9Z-hexadecenoyl)-sn-glycero-3-phosphate => CoA + 1-(9Z-hexadecenoyl)-2-(9Z,12Z-octadecadienoyl)-sn-glycero-3-phosphate, EC 2.3.1.51
   1-(9Z-hexadecenoyl)-sn-glycero-3-phosphate + Linoleoyl-CoA → 1-(9Z-hexadecenoyl)-2-(9Z,12Z-octadecadienoyl)-sn-glycero-3-phosphate + CoA  (cytoplasmic)

160. 1,2-Diacyl-sn-glycerol + CDP-ethanolamine => Phosphatidylethanolamine + CMP + H+, EC 2.7.8.1
   1-tetradecanoyl-2-octadecanoyl-sn-glycerol + CDP-ethanolamine → 1-tetradecanoyl-2-octadecanoyl-sn-glycero-3-phosphoethanolamine + CMP + H+  (cytoplasmic)

161. Linoleoyl-CoA + 1-tetradecanoyl-sn-glycerol => CoA + 1-tetradecanoyl-2-(9Z,12Z-octadecadienoyl)-sn-glycerol, EC 2.3.1.22
   1-tetradecanoyl-sn-glycerol + Linoleoyl-CoA → 1-tetradecanoyl-2-(9Z,12Z-octadecadienoyl)-sn-glycerol + CoA  (cytoplasmic)

162. 1,2-Diacyl-sn-glycerol + ATP => H+ + Phosphatidate + ADP, EC 2.7.1.107
   ATP + 1-tetradecanoyl-2-(9Z,12Z-octadecadienoyl)-sn-glycerol → ADP + 1-tetradecanoyl-2-(9Z,12Z-octadecadienoyl)-sn-glycero-3-phosphate + H+  (cytoplasmic)

163. H2O + Phosphatidate => Orthophosphate + 1,2-Diacyl-sn-glycerol, EC 3.1.3.4
   1-tetradecanoyl-2-(9Z,12Z-octadecadienoyl)-sn-glycero-3-phosphate + H2O → Orthophosphate + 1-tetradecanoyl-2-(9Z,12Z-octadecadienoyl)-sn-glycerol  (cytoplasmic)

164. 1,2-Diacyl-sn-glycerol + CDP-ethanolamine => Phosphatidylethanolamine + CMP + H+, EC 2.7.8.1
   CDP-ethanolamine + 1-tetradecanoyl-2-(9Z,12Z-octadecadienoyl)-sn-glycerol → 1-tetradecanoyl-2-(9Z,12Z-octadecadienoyl)-sn-glycero-3-phosphoethanolamine + CMP + H+  (cytoplasmic)

165. Oxygen + 2 H+ + 2 Ferrocytochrome b5 + 1-tetradecanoyl-2-(9Z,12Z-octadecadienoyl)-sn-glycero-3-phosphoethanolamine => 2 H2O + 1-tetradecanoyl-2-(6Z,9Z,12Z-octadecatrienoyl)-sn-glycero-3-phosphoethanolamine + 2 Ferricytochrome b5, EC 1.14.19.47
   1-tetradecanoyl-2-(9Z,12Z-octadecadienoyl)-sn-glycero-3-phosphoethanolamine + Oxygen + 2 H+ + 2 Ferrocytochrome b5 → 1-tetradecanoyl-2-(6Z,9Z,12Z-octadecatrienoyl)-sn-glycero-3-phosphoethanolamine + 2 H2O + 2 Ferricytochrome b5  (cytoplasmic)

166. Oxygen + 2 H+ + 2 Ferrocytochrome b5 + 1-tetradecanoyl-2-(9Z,12Z-octadecadienoyl)-sn-glycero-3-phosphoethanolamine => 2 H2O + 2 Ferricytochrome b5 + 1-tetradecanoyl-2-(9Z,12Z,15Z-octadecatrienoyl)-sn-glycero-3-phosphoethanolamine, EC 1.14.19.36
   1-tetradecanoyl-2-(9Z,12Z-octadecadienoyl)-sn-glycero-3-phosphoethanolamine + Oxygen + 2 H+ + 2 Ferrocytochrome b5 → 1-tetradecanoyl-2-(9Z,12Z,15Z-octadecatrienoyl)-sn-glycero-3-phosphoethanolamine + 2 H2O + 2 Ferricytochrome b5  (cytoplasmic)

167. Oxygen + 2 H+ + 2 Ferrocytochrome b5 + 1-(9Z-octadecenoyl)-2-(9Z,12Z-octadecadienoyl)-sn-glycero-3-phosphoethanolamine => 2 H2O + 1-(9Z-octadecenoyl)-2-(6Z,9Z,12Z-octadecatrienoyl)-sn-glycero-3-phosphoethanolamine + 2 Ferricytochrome b5, EC 1.14.19.47
   1-(9Z-octadecenoyl)-2-(9Z,12Z-octadecadienoyl)-sn-glycero-3-phosphoethanolamine + Oxygen + 2 H+ + 2 Ferrocytochrome b5 → 1-(9Z-octadecenoyl)-2-(6Z,9Z,12Z-octadecatrienoyl)-sn-glycero-3-phosphoethanolamine + 2 H2O + 2 Ferricytochrome b5  (cytoplasmic)

168. 1,2-Diacyl-sn-glycerol + ATP => H+ + Phosphatidate + ADP, EC 2.7.1.107
   1,2-dioctadecanoyl-sn-glycerol + ATP → 1,2-dioctadecanoyl-sn-glycero-3-phosphate + ADP + H+  (cytoplasmic)

169. H2O + Phosphatidate => Orthophosphate + 1,2-Diacyl-sn-glycerol, EC 3.1.3.4
   1,2-dioctadecanoyl-sn-glycero-3-phosphate + H2O → Orthophosphate + 1,2-dioctadecanoyl-sn-glycerol  (cytoplasmic)

170. 1,2-Diacyl-sn-glycerol + CDP-ethanolamine => Phosphatidylethanolamine + CMP + H+, EC 2.7.8.1
   CDP-ethanolamine + 1,2-dioctadecanoyl-sn-glycerol → 1,2-dioctadecanoyl-sn-glycero-3-phosphoethanolamine + CMP + H+  (cytoplasmic)

171. CoA + 1,2-dioctadecanoyl-sn-glycero-3-phosphoethanolamine => Stearoyl-CoA + 1-octadecanoyl-sn-glycero-3-phosphoethanolamine, EC 2.3.1.23
   1,2-dioctadecanoyl-sn-glycero-3-phosphoethanolamine + CoA ⇌ 1-octadecanoyl-sn-glycero-3-phosphoethanolamine + Stearoyl-CoA  (cytoplasmic)

172. Octadecanoyl-[acyl-carrier protein] + 1-tetradecanoyl-sn-glycero-3-phosphate => Acyl-carrier protein + 1-tetradecanoyl-2-octadecanoyl-sn-glycero-3-phosphate, EC 2.3.1.51
   Stearoyl-CoA + 1-tetradecanoyl-sn-glycero-3-phosphate → 1-tetradecanoyl-2-octadecanoyl-sn-glycero-3-phosphate + CoA  (cytoplasmic)

173. H2O + Phosphatidate => Orthophosphate + 1,2-Diacyl-sn-glycerol, EC 3.1.3.4
   1-tetradecanoyl-2-octadecanoyl-sn-glycero-3-phosphate + H2O → Orthophosphate + 1-tetradecanoyl-2-octadecanoyl-sn-glycerol  (cytoplasmic)

174. CDP-ethanolamine + 1-tetradecanoyl-2-octadecanoyl-sn-glycerol => CMP + H+ + 1-tetradecanoyl-2-octadecanoyl-sn-glycero-3-phosphoethanolamine, EC 2.7.8.1
   CDP-ethanolamine + 1-tetradecanoyl-2-octadecanoyl-sn-glycerol → 1-tetradecanoyl-2-octadecanoyl-sn-glycero-3-phosphoethanolamine + CMP + H+  (cytoplasmic)

175. 1,2-Diacyl-sn-glycerol + ATP => H+ + Phosphatidate + ADP, EC 2.7.1.107
   ATP + 1-tetradecanoyl-2-octadecanoyl-sn-glycerol → ADP + 1-tetradecanoyl-2-octadecanoyl-sn-glycero-3-phosphate + H+  (cytoplasmic)

176. Stearoyl-CoA + 1-(9Z-hexadecenoyl)-sn-glycerol => CoA + 1-(9Z-hexadecenoyl)-2-octadecanoyl-sn-glycerol, EC 2.3.1.22
   1-(9Z-hexadecenoyl)-sn-glycerol + Stearoyl-CoA → 1-(9Z-hexadecenoyl)-2-octadecanoyl-sn-glycerol + CoA  (cytoplasmic)

177. Stearoyl-CoA + 1-tetradecanoyl-sn-glycerol => CoA + 1-tetradecanoyl-2-octadecanoyl-sn-glycerol, EC 2.3.1.22
   Stearoyl-CoA + 1-tetradecanoyl-sn-glycerol → 1-tetradecanoyl-2-octadecanoyl-sn-glycerol + CoA  (cytoplasmic)

178. Octadecanoyl-[acyl-carrier protein] + 1-(9Z-octadecenoyl)-sn-glycero-3-phosphate  => 1-(9Z-octadecenoyl)-2-octadecanoyl-sn-glycero-3-phosphate + Acyl-carrier protein, EC 2.3.1.51
   Stearoyl-CoA + 1-(9Z-octadecenoyl)-sn-glycero-3-phosphate → 1-(9Z-octadecenoyl)-2-octadecanoyl-sn-glycero-3-phosphate + CoA  (cytoplasmic)

179. H2O + 1-(9Z-octadecenoyl)-2-octadecanoyl-sn-glycero-3-phosphate => Orthophosphate + 1-(9Z-octadecenoyl)-2-octadecanoyl-sn-glycerol, EC 3.1.3.4
   1-(9Z-octadecenoyl)-2-octadecanoyl-sn-glycero-3-phosphate + H2O → Orthophosphate + 1-(9Z-octadecenoyl)-2-octadecanoyl-sn-glycerol  (cytoplasmic)

180. Stearoyl-CoA + 2-hexadecanoyl-sn-glycerol => CoA + 1-hexadecanoyl-2-octadecanoyl-sn-glycerol, EC 2.3.1.22
   Stearoyl-CoA + 2-hexadecanoyl-sn-glycerol → CoA + 1-hexadecanoyl-2-octadecanoyl-sn-glycerol  (cytoplasmic)

181. Stearoyl-CoA + 2-tetradecanoyl-sn-glycerol => CoA + 1-tetradecanoyl-2-octadecanoyl-sn-glycerol, EC 2.3.1.22
   Stearoyl-CoA + 2-tetradecanoyl-sn-glycerol → 1-tetradecanoyl-2-octadecanoyl-sn-glycerol + CoA  (cytoplasmic)

182. Stearoyl-CoA + 1-(9Z,12Z-octadecadienoyl)-sn-glycero-3-phosphate => CoA + 1-(9Z,12Z-octadecadienoyl)-2-octadecanoyl-sn-glycero-3-phosphate, EC 2.3.1.51
   Stearoyl-CoA + 1-(9Z,12Z-octadecadienoyl)-sn-glycero-3-phosphate → 1-(9Z,12Z-octadecadienoyl)-2-octadecanoyl-sn-glycero-3-phosphate + CoA  (cytoplasmic)

183. H2O + 1-(9Z,12Z-octadecadienoyl)-2-octadecanoyl-sn-glycero-3-phosphate => Orthophosphate + 1-(9Z,12Z-octadecadienoyl)-2-octadecanoyl-sn-glycerol, EC 3.1.3.2
   1-(9Z,12Z-octadecadienoyl)-2-octadecanoyl-sn-glycero-3-phosphate + H2O → 1-(9Z,12Z-octadecadienoyl)-2-octadecanoyl-sn-glycerol + Orthophosphate  (cytoplasmic)

184. CDP-ethanolamine + 1-(9Z,12Z-octadecadienoyl)-2-octadecanoyl-sn-glycerol => CMP + H+ + 1-(9Z,12Z-octadecadienoyl)-2-octadecanoyl-sn-glycero-3-phosphoethanolamine, EC 2.7.8.1
   CDP-ethanolamine + 1-(9Z,12Z-octadecadienoyl)-2-octadecanoyl-sn-glycerol → 1-(9Z,12Z-octadecadienoyl)-2-octadecanoyl-sn-glycero-3-phosphoethanolamine + CMP + H+  (cytoplasmic)

185. Linoleoyl-CoA + 2-octadecanoyl-sn-glycero-3-phosphoethanolamine => CoA + 1-(9Z,12Z-octadecadienoyl)-2-octadecanoyl-sn-glycero-3-phosphoethanolamine, EC 2.3.1.23
   2-octadecanoyl-sn-glycero-3-phosphoethanolamine + Linoleoyl-CoA ⇌ 1-(9Z,12Z-octadecadienoyl)-2-octadecanoyl-sn-glycero-3-phosphoethanolamine + CoA  (cytoplasmic)

186. Oxygen + 2 H+ + 2 Ferrocytochrome b5 + 1-(9Z,12Z-octadecadienoyl)-2-octadecanoyl-sn-glycero-3-phosphoethanolamine => 2 H2O + 2 Ferricytochrome b5 + 1-(9Z,12Z,15Z-octadecatrienoyl)-2-octadecanoyl-sn-glycero-3-phosphoethanolamine, EC 1.14.19.36
   1-(9Z,12Z-octadecadienoyl)-2-octadecanoyl-sn-glycero-3-phosphoethanolamine + Oxygen + 2 H+ + 2 Ferrocytochrome b5 → 1-(9Z,12Z,15Z-octadecatrienoyl)-2-octadecanoyl-sn-glycero-3-phosphoethanolamine + 2 H2O + 2 Ferricytochrome b5  (cytoplasmic)

187. Stearoyl-CoA + 2-(9Z-hexadecenoyl)-sn-glycerol => CoA + 1-(9Z-hexadecenoyl)-2-octadecanoyl-sn-glycerol, EC 2.3.1.22
   Stearoyl-CoA + 2-(9Z-hexadecenoyl)-sn-glycerol → 1-(9Z-hexadecenoyl)-2-octadecanoyl-sn-glycerol + CoA  (cytoplasmic)

188. Stearoyl-CoA + 2-(9Z,12Z,15Z-octadecatrienoyl)-sn-glycerol => CoA + 1-octadecanoyl-2-(9Z,12Z,15Z-octadecatrienoyl)-sn-glycerol, EC 2.3.1.22
   Stearoyl-CoA + 2-(9Z,12Z,15Z-octadecatrienoyl)-sn-glycerol → CoA + 1-octadecanoyl-2-(9Z,12Z,15Z-octadecatrienoyl)-sn-glycerol  (cytoplasmic)

189. sn-Glycerol 3-phosphate + Stearoyl-CoA => CoA + 1-stearoyl-sn-glycerol 3-phosphate, EC 2.3.1.15
   Stearoyl-CoA + sn-Glycerol 3-phosphate → CoA + 1-octadecanoyl-sn-glycero-3-phosphate  (cytoplasmic)

190. Oleoyl-CoA + 1-stearoyl-sn-glycerol 3-phosphate => CoA + 1-octadecanoyl-2-(9Z-octadecenoyl)-sn-glycero-3-phosphate, EC 2.3.1.51
   1-octadecanoyl-sn-glycero-3-phosphate + Oleoyl-CoA → 1-octadecanoyl-2-(9Z-octadecenoyl)-sn-glycero-3-phosphate + CoA  (cytoplasmic)

191. H2O + Phosphatidate => Orthophosphate + 1,2-Diacyl-sn-glycerol, EC 3.1.3.4
   H2O + 1-octadecanoyl-2-(9Z-octadecenoyl)-sn-glycero-3-phosphate → Orthophosphate + 1-octadecanoyl-2-(9Z-octadecenoyl)-sn-glycerol  (cytoplasmic)

192. 1,2-Diacyl-sn-glycerol + ATP => H+ + Phosphatidate + ADP, EC 2.7.1.107
   1-octadecanoyl-2-(9Z-octadecenoyl)-sn-glycerol + ATP → ADP + 1-octadecanoyl-2-(9Z-octadecenoyl)-sn-glycero-3-phosphate + H+  (cytoplasmic)

193. Linoleoyl-CoA + 1-stearoyl-sn-glycerol 3-phosphate => CoA + 1-octadecanoyl-2-(9Z,12Z-octadecadienoyl)-sn-glycero-3-phosphate, EC 2.3.1.51
   Linoleoyl-CoA + 1-octadecanoyl-sn-glycero-3-phosphate → 1-octadecanoyl-2-(9Z,12Z-octadecadienoyl)-sn-glycero-3-phosphate + CoA  (cytoplasmic)

194. 1-octadecanoyl-2-(9Z,12Z-octadecadienoyl)-sn-glycero-3-phosphate + H2O => Orthophosphate + 1-octadecanoyl-2-(9Z,12Z-octadecadienoyl)-sn-glycerol, EC 3.1.3.4
   1-octadecanoyl-2-(9Z,12Z-octadecadienoyl)-sn-glycero-3-phosphate + H2O → Orthophosphate + 1-octadecanoyl-2-(9Z,12Z-octadecadienoyl)-sn-glycerol  (cytoplasmic)

195. 1,2-Diacyl-sn-glycerol + CDP-ethanolamine => Phosphatidylethanolamine + CMP + H+, EC 2.7.8.1
   1-octadecanoyl-2-(9Z,12Z-octadecadienoyl)-sn-glycerol + CDP-ethanolamine → 1-octadecanoyl-2-(9Z,12Z-octadecadienoyl)-sn-glycero-3-phosphoethanolamine + CMP + H+  (cytoplasmic)

196. Oxygen + 2 H+ + 2 Ferrocytochrome b5 + 1-octadecanoyl-2-(9Z,12Z-octadecadienoyl)-sn-glycero-3-phosphoethanolamine => 2 H2O + 2 Ferricytochrome b5 + 1-octadecanoyl-2-(9Z,12Z,15Z-octadecatrienoyl)-sn-glycero-3-phosphoethanolamine, EC 1.14.19.36
   1-octadecanoyl-2-(9Z,12Z-octadecadienoyl)-sn-glycero-3-phosphoethanolamine + Oxygen + 2 H+ + 2 Ferrocytochrome b5 → 2 H2O + 2 Ferricytochrome b5 + 1-octadecanoyl-2-(9Z,12Z,15Z-octadecatrienoyl)-sn-glycero-3-phosphoethanolamine  (cytoplasmic)

197. 1,2-Diacyl-sn-glycerol + ATP => H+ + Phosphatidate + ADP, EC 2.7.1.107
   1-octadecanoyl-2-(9Z,12Z-octadecadienoyl)-sn-glycerol + ATP → ADP + 1-octadecanoyl-2-(9Z,12Z-octadecadienoyl)-sn-glycero-3-phosphate + H+  (cytoplasmic)

198. Hexadecanoyl-[acp] + 1-stearoyl-sn-glycerol 3-phosphate => Acyl-carrier protein + 1-octadecanoyl-2-hexadecanoyl-sn-glycero-3-phosphate, EC 2.3.1.51
   1-octadecanoyl-sn-glycero-3-phosphate + Hexadecanoyl-[acp] → 1-octadecanoyl-2-hexadecanoyl-sn-glycero-3-phosphate + Acyl-carrier protein  (cytoplasmic)

199. Oleoyl-[acyl-carrier protein] + 1-octadecanoyl-sn-glycero-3-phosphate => Acyl-carrier protein + 1-octadecanoyl-2-(9Z-octadecenoyl)-sn-glycero-3-phosphate, EC 2.3.1.51
   Oleoyl-[acyl-carrier protein] + 1-octadecanoyl-sn-glycero-3-phosphate → 1-octadecanoyl-2-(9Z-octadecenoyl)-sn-glycero-3-phosphate + Acyl-carrier protein  (cytoplasmic)

200. 1-octadecanoyl-sn-glycero-3-phosphate + Octadecanoyl-[acyl-carrier protein] => Acyl-carrier protein + 1,2-dioctadecanoyl-sn-glycero-3-phosphate, EC 2.3.1.51
   1-octadecanoyl-sn-glycero-3-phosphate + Octadecanoyl-[acyl-carrier protein] → 1,2-dioctadecanoyl-sn-glycero-3-phosphate + Acyl-carrier protein  (cytoplasmic)

201. (9Z,12Z)-octadecadienoyl-CoA + 1-stearoyl-sn-glycerol 3-phosphate => CoA + 1-octadecanoyl-2-(9Z,12Z-octadecadienoyl)-sn-glycero-3-phosphate, EC 2.3.1.51
   1-octadecanoyl-sn-glycero-3-phosphate + Linoleoyl-CoA → 1-octadecanoyl-2-(9Z,12Z-octadecadienoyl)-sn-glycero-3-phosphate + CoA  (cytoplasmic)

202. Stearoyl-CoA + 2-octadecanoyl-sn-glycerol => CoA + 1,2-dioctadecanoyl-sn-glycerol, EC 2.3.1.22
   Stearoyl-CoA + 2-octadecanoyl-sn-glycerol → CoA + 1,2-dioctadecanoyl-sn-glycerol  (cytoplasmic)

203. Linoleoyl-CoA + 2-(9Z-hexadecenoyl)-sn-glycerol => CoA + 1-(9Z-hexadecenoyl)-2-(9Z,12Z-octadecadienoyl)-sn-glycerol, EC 2.3.1.22
   2-(9Z-hexadecenoyl)-sn-glycerol + Linoleoyl-CoA → 1-(9Z-hexadecenoyl)-2-(9Z,12Z-octadecadienoyl)-sn-glycerol + CoA  (cytoplasmic)

204. Oxygen + 2 H+ + 2 Ferrocytochrome b5 + 1,2-di-(9Z,12Z-octadecadienoyl)-sn-glycero-3-phosphoethanolamine => 2 H2O + 2 Ferricytochrome b5 + 1-(9Z,12Z,15Z-octadecatrienoyl)-2-(9Z,12Z-octadecadienoyl)-sn-glycero-3-phosphoethanolamine, EC 1.14.19.36
   1,2-di-(9Z,12Z-octadecadienoyl)-sn-glycero-3-phosphoethanolamine + Oxygen + 2 H+ + 2 Ferrocytochrome b5 → 1-(9Z,12Z,15Z-octadecatrienoyl)-2-(9Z,12Z-octadecadienoyl)-sn-glycero-3-phosphoethanolamine + 2 H2O + 2 Ferricytochrome b5  (cytoplasmic)

205. Oxygen + 2 H+ + 2 Ferrocytochrome b5 + 1-(9Z,12Z,15Z-octadecatrienoyl)-2-(9Z,12Z-octadecadienoyl)-sn-glycero-3-phosphoethanolamine => 2 H2O + 2 Ferricytochrome b5 + 1,2-di-(9Z,12Z,15Z-octadecatrienoyl)-sn-glycero-3-phosphoethanolamine, EC 1.14.19.36
   Oxygen + 2 H+ + 1-(9Z,12Z,15Z-octadecatrienoyl)-2-(9Z,12Z-octadecadienoyl)-sn-glycero-3-phosphoethanolamine + 2 Ferrocytochrome b5 → 2 H2O + 1,2-di-(9Z,12Z,15Z-octadecatrienoyl)-sn-glycero-3-phosphoethanolamine + 2 Ferricytochrome b5  (cytoplasmic)

206. H2O + Phosphatidate => Orthophosphate + 1,2-Diacyl-sn-glycerol, EC 3.1.3.4
   1-(9Z-octadecenoyl)-2-(9Z,12Z-octadecadienoyl)-sn-glycero-3-phosphate + H2O → Orthophosphate + 1-(9Z-octadecenoyl)-2-(9Z,12Z-octadecadienoyl)-sn-glycerol  (cytoplasmic)

207. 1,2-Diacyl-sn-glycerol + CDP-ethanolamine => Phosphatidylethanolamine + CMP + H+, EC 2.7.8.1
   CDP-ethanolamine + 1-(9Z-octadecenoyl)-2-(9Z,12Z-octadecadienoyl)-sn-glycerol → CMP + H+ + 1-(9Z-octadecenoyl)-2-(9Z,12Z-octadecadienoyl)-sn-glycero-3-phosphoethanolamine  (cytoplasmic)

208. Oxygen + 2 H+ + 2 Ferrocytochrome b5 + 1-(9Z-octadecenoyl)-2-(9Z,12Z-octadecadienoyl)-sn-glycero-3-phosphoethanolamine => 2 H2O + 2 Ferricytochrome b5 + 1-(9Z-octadecenoyl)-2-(9Z,12Z,15Z-octadecatrienoyl)-sn-glycero-3-phosphoethanolamine, EC 1.14.19.36
   Oxygen + 2 H+ + 1-(9Z-octadecenoyl)-2-(9Z,12Z-octadecadienoyl)-sn-glycero-3-phosphoethanolamine + 2 Ferrocytochrome b5 → 2 H2O + 1-(9Z-octadecenoyl)-2-(9Z,12Z,15Z-octadecatrienoyl)-sn-glycero-3-phosphoethanolamine + 2 Ferricytochrome b5  (cytoplasmic)

209. 1,2-Diacyl-sn-glycerol + ATP => H+ + Phosphatidate + ADP, EC 2.7.1.107
   1-(9Z-octadecenoyl)-2-(9Z,12Z-octadecadienoyl)-sn-glycerol + ATP → ADP + 1-(9Z-octadecenoyl)-2-(9Z,12Z-octadecadienoyl)-sn-glycero-3-phosphate + H+  (cytoplasmic)

210. (9Z)-octadecenoyl-CoA + 1-(9Z-hexadecenoyl)-sn-glycerol => CoA + 1-(9Z-hexadecenoyl)-2-(9Z-octadecenoyl)-sn-glycerol, EC 2.3.1.22
   1-(9Z-hexadecenoyl)-sn-glycerol + Oleoyl-CoA → 1-(9Z-hexadecenoyl)-2-(9Z-octadecenoyl)-sn-glycerol + CoA  (cytoplasmic)

211. 2-octadecanoyl-sn-glycerol + Linoleoyl-CoA => CoA + 2 H+ + 1-(9Z-octadecenoyl)-2-(9Z,12Z-octadecadienoyl)-sn-glycerol, EC 2.3.1.22
   Linoleoyl-CoA + 2-octadecanoyl-sn-glycerol → CoA + 2 H+ + 1-(9Z-octadecenoyl)-2-(9Z,12Z-octadecadienoyl)-sn-glycerol  (cytoplasmic)

212. Oleoyl-CoA + 2-tetradecanoyl-sn-glycerol => CoA + 1-tetradecanoyl-2-(9Z-octadecenoyl)-sn-glycerol, EC 2.3.1.22
   2-tetradecanoyl-sn-glycerol + Oleoyl-CoA → 1-tetradecanoyl-2-(9Z-octadecenoyl)-sn-glycerol + CoA  (cytoplasmic)

213. Linoleoyl-CoA + 1-(9Z,12Z-octadecadienoyl)-sn-glycero-3-phosphate => CoA + 1,2-di-(9Z,12Z-octadecadienoyl)-sn-glycero-3-phosphate, EC 2.3.1.51
   Linoleoyl-CoA + 1-(9Z,12Z-octadecadienoyl)-sn-glycero-3-phosphate → 1,2-di-(9Z,12Z-octadecadienoyl)-sn-glycero-3-phosphate + CoA  (cytoplasmic)

214. H2O + Phosphatidate => Orthophosphate + 1,2-Diacyl-sn-glycerol, EC 3.1.3.4
   1,2-di-(9Z,12Z-octadecadienoyl)-sn-glycero-3-phosphate + H2O → Orthophosphate + 1,2-di-(9Z,12Z-octadecadienoyl)-sn-glycerol  (cytoplasmic)

215. 1,2-Diacyl-sn-glycerol + ATP => H+ + Phosphatidate + ADP, EC 2.7.1.107
   ATP + 1,2-di-(9Z,12Z-octadecadienoyl)-sn-glycerol → 1,2-di-(9Z,12Z-octadecadienoyl)-sn-glycero-3-phosphate + ADP + H+  (cytoplasmic)

216. 1,2-Diacyl-sn-glycerol + CDP-ethanolamine => Phosphatidylethanolamine + CMP + H+, EC 2.7.8.1
   CDP-ethanolamine + 1,2-di-(9Z,12Z-octadecadienoyl)-sn-glycerol → 1,2-di-(9Z,12Z-octadecadienoyl)-sn-glycero-3-phosphoethanolamine + CMP + H+  (cytoplasmic)

217. 1,2-di-(9Z,12Z-octadecadienoyl)-sn-glycero-3-phosphoethanolamine + H2O => H+ + Linoleate + 1-(9Z,12Z-octadecadienoyl)-sn-glycero-3-phosphoethanolamine, EC 3.1.1.4
   1,2-di-(9Z,12Z-octadecadienoyl)-sn-glycero-3-phosphoethanolamine + H2O → 1-(9Z,12Z-octadecadienoyl)-sn-glycero-3-phosphoethanolamine + Linoleate + H+  (cytoplasmic)

218. CoA + 1,2-di-(9Z,12Z-octadecadienoyl)-sn-glycero-3-phosphoethanolamine => Linoleoyl-CoA + 1-(9Z,12Z-octadecadienoyl)-sn-glycero-3-phosphoethanolamine, EC 2.3.1.23
   1,2-di-(9Z,12Z-octadecadienoyl)-sn-glycero-3-phosphoethanolamine + CoA ⇌ 1-(9Z,12Z-octadecadienoyl)-sn-glycero-3-phosphoethanolamine + Linoleoyl-CoA  (cytoplasmic)

219. 1-hexadecanoyl-sn-glycerol-3-phosphate + Linoleoyl-CoA => 1-hexadecanoyl-2-(9Z,12Z-octadecadienoyl)-sn-glycero-3-phosphate + CoA, EC 2.3.1.51
   Linoleoyl-CoA + 1-hexadecanoyl-sn-glycerol-3-phosphate → CoA + 1-hexadecanoyl-2-(9Z,12Z-octadecadienoyl)-sn-glycero-3-phosphate  (cytoplasmic)

220. sn-Glycerol 3-phosphate + Linoleoyl-CoA => 1-(9Z,12Z-octadecadienoyl)-sn-glycero-3-phosphate + CoA, EC 2.3.1.15
   Linoleoyl-CoA + sn-Glycerol 3-phosphate → CoA + 1-(9Z,12Z-octadecadienoyl)-sn-glycero-3-phosphate  (cytoplasmic)

221. 1-Palmitoylglycerol 3-phosphate + Linoleoyl-CoA => CoA + 1-hexadecanoyl-2-(9Z,12Z-octadecadienoyl)-sn-glycero-3-phosphate, EC 2.3.1.51
   1-hexadecanoyl-sn-glycerol-3-phosphate + Linoleoyl-CoA → CoA + 1-hexadecanoyl-2-(9Z,12Z-octadecadienoyl)-sn-glycero-3-phosphate  (cytoplasmic)

222. (9Z,12Z)-octadecadienoyl-CoA + 1-(9Z-hexadecenoyl)-sn-glycero-3-phosphate => CoA + 1-(9Z-hexadecenoyl)-2-(9Z,12Z-octadecadienoyl)-sn-glycero-3-phosphate, EC 2.3.1.51
   Linoleoyl-CoA + 1-(9Z-hexadecenoyl)-sn-glycero-3-phosphate → CoA + 1-(9Z-hexadecenoyl)-2-(9Z,12Z-octadecadienoyl)-sn-glycero-3-phosphate  (cytoplasmic)

223. Linoleoyl-CoA + 2-tetradecanoyl-sn-glycerol => CoA + 1-tetradecanoyl-2-(9Z,12Z-octadecadienoyl)-sn-glycerol, EC 2.3.1.22
   Linoleoyl-CoA + 2-tetradecanoyl-sn-glycerol → CoA + 1-tetradecanoyl-2-(9Z,12Z-octadecadienoyl)-sn-glycerol  (cytoplasmic)

224. Linoleoyl-CoA + 2-hexadecanoyl-sn-glycerol => CoA + 1-hexadecanoyl-2-(9Z,12Z-octadecadienoyl)-sn-glycerol, EC 2.3.1.22
   2-hexadecanoyl-sn-glycerol + Linoleoyl-CoA → CoA + 1-hexadecanoyl-2-(9Z,12Z-octadecadienoyl)-sn-glycerol  (cytoplasmic)

225. (9Z,12Z)-octadecadienoyl-CoA + 1-(9Z-octadecenoyl)-sn-glycero-3-phosphate  => CoA + 1-(9Z-octadecenoyl)-2-(9Z,12Z-octadecadienoyl)-sn-glycero-3-phosphate, EC 2.3.1.51
   1-(9Z-octadecenoyl)-sn-glycero-3-phosphate + Linoleoyl-CoA → 1-(9Z-octadecenoyl)-2-(9Z,12Z-octadecadienoyl)-sn-glycero-3-phosphate + CoA  (cytoplasmic)

226. Linoleoyl-CoA + 1-tetradecanoyl-sn-glycerol 3-phosphate => CoA + 1-tetradecanoyl-2-(9Z,12Z-octadecadienoyl)-sn-glycero-3-phosphate, EC 2.3.1.51
   Linoleoyl-CoA + 1-tetradecanoyl-sn-glycero-3-phosphate → 1-tetradecanoyl-2-(9Z,12Z-octadecadienoyl)-sn-glycero-3-phosphate + CoA  (cytoplasmic)

227. Linoleoyl-CoA + 2-(9Z,12Z-octadecadienoyl)-sn-glycerol => CoA + 1,2-di-(9Z,12Z-octadecadienoyl)-sn-glycerol, EC 2.3.1.22
   2-(9Z,12Z-octadecadienoyl)-sn-glycerol + Linoleoyl-CoA → CoA + 1,2-di-(9Z,12Z-octadecadienoyl)-sn-glycerol  (cytoplasmic)

228. Linoleoyl-CoA + 1-(9Z-octadecenoyl)-sn-glycero-3-phosphate  => CoA + 1-(9Z-octadecenoyl)-2-(9Z,12Z-octadecadienoyl)-sn-glycero-3-phosphate, EC 2.3.1.51
   Linoleoyl-CoA + 1-(9Z-octadecenoyl)-sn-glycero-3-phosphate → CoA + 1-(9Z-octadecenoyl)-2-(9Z,12Z-octadecadienoyl)-sn-glycero-3-phosphate  (cytoplasmic)

229. Linoleoyl-CoA + 1-octadecanoyl-sn-glycerol => CoA + 1-octadecanoyl-2-(9Z,12Z-octadecadienoyl)-sn-glycerol, EC 2.3.1.22
   1-octadecanoyl-sn-glycerol + Linoleoyl-CoA → 1-octadecanoyl-2-(9Z,12Z-octadecadienoyl)-sn-glycerol + CoA  (cytoplasmic)

230. Linoleoyl-CoA + 1-(9Z-octadecenoyl)-sn-glycerol => CoA + 1-(9Z-octadecenoyl)-2-(9Z,12Z-octadecadienoyl)-sn-glycerol, EC 2.3.1.22
   1-(9Z-octadecenoyl)-sn-glycerol + Linoleoyl-CoA → CoA + 1-(9Z-octadecenoyl)-2-(9Z,12Z-octadecadienoyl)-sn-glycerol  (cytoplasmic)

231. Linoleoyl-CoA + 1-(9Z,12Z-octadecadienoyl)-sn-glycerol => CoA + 1,2-di-(9Z,12Z-octadecadienoyl)-sn-glycerol, EC 2.3.1.22
   1-(9Z,12Z-octadecadienoyl)-sn-glycerol + Linoleoyl-CoA → CoA + 1,2-di-(9Z,12Z-octadecadienoyl)-sn-glycerol  (cytoplasmic)

232. (9Z,12Z)-octadecadienoyl-CoA + 1-tetradecanoyl-sn-glycerol 3-phosphate => CoA + 1-tetradecanoyl-2-(9Z,12Z-octadecadienoyl)-sn-glycero-3-phosphate, EC 2.3.1.51
   Linoleoyl-CoA + 1-tetradecanoyl-sn-glycero-3-phosphate → 1-tetradecanoyl-2-(9Z,12Z-octadecadienoyl)-sn-glycero-3-phosphate + CoA  (cytoplasmic)

233. 2-octadecanoyl-sn-glycerol + Linoleoyl-CoA => CoA + 1-octadecanoyl-2-(9Z,12Z-octadecadienoyl)-sn-glycerol, EC 2.3.1.22
   Linoleoyl-CoA + 2-octadecanoyl-sn-glycerol → 1-octadecanoyl-2-(9Z,12Z-octadecadienoyl)-sn-glycerol + CoA  (cytoplasmic)

234. 1,2-di-(9Z,12Z-octadecadienoyl)-sn-glycero-3-phosphoethanolamine + Oxygen + 2 H+ + 2 Ferrocytochrome b5 => 2 H2O + 1-(9Z,12Z-octadecadienoyl)-2-(6Z,9Z,12Z-octadecatrienoyl)-sn-glycero-3-phosphoethanolamine + 2 Ferricytochrome b5, EC 1.14.19.47
   1,2-di-(9Z,12Z-octadecadienoyl)-sn-glycero-3-phosphoethanolamine + Oxygen + 2 H+ + 2 Ferrocytochrome b5 → 1-(9Z,12Z-octadecadienoyl)-2-(6Z,9Z,12Z-octadecatrienoyl)-sn-glycero-3-phosphoethanolamine + 2 H2O + 2 Ferricytochrome b5  (cytoplasmic)

235. H2O + 1-(9Z,12Z-octadecadienoyl)-2-(6Z,9Z,12Z-octadecatrienoyl)-sn-glycero-3-phosphoethanolamine => H+ + (6Z,9Z,12Z)-Octadecatrienoic acid + 1-(9Z,12Z-octadecadienoyl)-sn-glycero-3-phosphoethanolamine, EC 3.1.1.4
   1-(9Z,12Z-octadecadienoyl)-2-(6Z,9Z,12Z-octadecatrienoyl)-sn-glycero-3-phosphoethanolamine + H2O → 1-(9Z,12Z-octadecadienoyl)-sn-glycero-3-phosphoethanolamine + H+ + (6Z,9Z,12Z)-Octadecatrienoic acid  (cytoplasmic)

236. Oxygen + 2 H+ + 2 Ferrocytochrome b5 + 1,2-di-(9Z,12Z-octadecadienoyl)-sn-glycero-3-phosphoethanolamine => 2 H2O + 2 Ferricytochrome b5 + 1-(9Z,12Z-octadecadienoyl)-2-(9Z,12Z,15Z-octadecatrienoyl)-sn-glycero-3-phosphoethanolamine, EC 1.14.19.36
   1,2-di-(9Z,12Z-octadecadienoyl)-sn-glycero-3-phosphoethanolamine + Oxygen + 2 H+ + 2 Ferrocytochrome b5 → 1-(9Z,12Z-octadecadienoyl)-2-(9Z,12Z,15Z-octadecatrienoyl)-sn-glycero-3-phosphoethanolamine + 2 H2O + 2 Ferricytochrome b5  (cytoplasmic)

237. 1-Palmitoylglycerol 3-phosphate + Oleoyl-CoA => CoA + 1-hexadecanoyl-2-(9Z-octadecenoyl)-sn-glycero-3-phosphate, EC 2.3.1.51
   1-hexadecanoyl-sn-glycerol-3-phosphate + Oleoyl-CoA → 1-hexadecanoyl-2-(9Z-octadecenoyl)-sn-glycero-3-phosphate + CoA  (cytoplasmic)

238. Oleoyl-CoA + 1-(9Z-hexadecenoyl)-sn-glycero-3-phosphate => CoA + 1-(9Z-hexadecenoyl)-2-(9Z-octadecenoyl)-sn-glycero-3-phosphate, EC 2.3.1.51
   1-(9Z-hexadecenoyl)-sn-glycero-3-phosphate + Oleoyl-CoA → 1-(9Z-hexadecenoyl)-2-(9Z-octadecenoyl)-sn-glycero-3-phosphate + CoA  (cytoplasmic)

239. Oxygen + 2 H+ + 2 Ferrocytochrome b5 + 1,2-di-(9Z-octadecenoyl)-sn-glycero-3-phosphoethanolamine => 2 H2O + 2 Ferricytochrome b5 + 1-(9Z-octadecenoyl)-2-(9Z,12Z-octadecadienoyl)-sn-glycero-3-phosphoethanolamine, EC 1.14.19.22
   1,2-di-(9Z-octadecenoyl)-sn-glycero-3-phosphoethanolamine + Oxygen + 2 H+ + 2 Ferrocytochrome b5 → 2 H2O + 2 Ferricytochrome b5 + 1-(9Z-octadecenoyl)-2-(9Z,12Z-octadecadienoyl)-sn-glycero-3-phosphoethanolamine  (cytoplasmic)

240. Oleoyl-CoA + 2-(9Z-hexadecenoyl)-sn-glycerol => CoA + 1-(9Z-hexadecenoyl)-2-(9Z-octadecenoyl)-sn-glycerol, EC 2.3.1.22
   2-(9Z-hexadecenoyl)-sn-glycerol + Oleoyl-CoA → CoA + 1-(9Z-hexadecenoyl)-2-(9Z-octadecenoyl)-sn-glycerol  (cytoplasmic)

241. 1,2-Diacyl-sn-glycerol + ATP => H+ + Phosphatidate + ADP, EC 2.7.1.107
   1,2-di-(9Z-octadecenoyl)-sn-glycerol + ATP → ADP + 1,2-di-(9Z-octadecenoyl)-sn-glycero-3-phosphate + H+  (cytoplasmic)

242. 1,2-di-(9Z-octadecenoyl)-sn-glycero-3-phosphate + H2O => Orthophosphate + 1,2-di-(9Z-octadecenoyl)-sn-glycerol, EC 3.1.3.4
   1,2-di-(9Z-octadecenoyl)-sn-glycero-3-phosphate + H2O → 1,2-di-(9Z-octadecenoyl)-sn-glycerol + Orthophosphate  (cytoplasmic)

243. 1,2-Diacyl-sn-glycerol + CDP-ethanolamine => Phosphatidylethanolamine + CMP + H+, EC 2.7.8.1
   CDP-ethanolamine + 1,2-di-(9Z-octadecenoyl)-sn-glycerol → 1,2-di-(9Z-octadecenoyl)-sn-glycero-3-phosphoethanolamine + CMP + H+  (cytoplasmic)

244. Oxygen + 2 H+ + 2 Ferrocytochrome b5 + 1,2-di-(9Z-octadecenoyl)-sn-glycero-3-phosphoethanolamine => 2 H2O + 2 Ferricytochrome b5 + 1-(9Z,12Z-octadecadienoyl)-2-(9Z-octadecenoyl)-sn-glycero-3-phosphoethanolamine, EC 1.14.19.22
   1,2-di-(9Z-octadecenoyl)-sn-glycero-3-phosphoethanolamine + Oxygen + 2 H+ + 2 Ferrocytochrome b5 → 1-(9Z,12Z-octadecadienoyl)-2-(9Z-octadecenoyl)-sn-glycero-3-phosphoethanolamine + 2 H2O + 2 Ferricytochrome b5  (cytoplasmic)

245. Oxygen + 2 H+ + 2 Ferrocytochrome b5 + 1-(9Z,12Z-octadecadienoyl)-2-(9Z-octadecenoyl)-sn-glycero-3-phosphoethanolamine => 2 H2O + 2 Ferricytochrome b5 + 1-(9Z,12Z,15Z-octadecatrienoyl)-2-(9Z-octadecenoyl)-sn-glycero-3-phosphoethanolamine, EC 1.14.19.36
   Oxygen + 2 H+ + 2 Ferrocytochrome b5 + 1-(9Z,12Z-octadecadienoyl)-2-(9Z-octadecenoyl)-sn-glycero-3-phosphoethanolamine → 1-(9Z,12Z,15Z-octadecatrienoyl)-2-(9Z-octadecenoyl)-sn-glycero-3-phosphoethanolamine + 2 H2O + 2 Ferricytochrome b5  (cytoplasmic)

246. Oxygen + 2 H+ + 2 Ferrocytochrome b5 + 1-(9Z,12Z-octadecadienoyl)-2-(9Z-octadecenoyl)-sn-glycero-3-phosphoethanolamine => 2 H2O + 1-(6Z,9Z,12Z-octadecatrienoyl)-2-(9Z-octadecenoyl)-sn-glycero-3-phosphoethanolamine + 2 Ferricytochrome b5, EC 1.14.19.47
   1-(9Z,12Z-octadecadienoyl)-2-(9Z-octadecenoyl)-sn-glycero-3-phosphoethanolamine + Oxygen + 2 H+ + 2 Ferrocytochrome b5 → 1-(6Z,9Z,12Z-octadecatrienoyl)-2-(9Z-octadecenoyl)-sn-glycero-3-phosphoethanolamine + 2 H2O + 2 Ferricytochrome b5  (cytoplasmic)

247. CoA + 1,2-di-(9Z-octadecenoyl)-sn-glycero-3-phosphoethanolamine => Oleoyl-CoA + 1-(oleoyl)-sn-glycero-3-phosphoethanolamine, EC 2.3.1.23
   1,2-di-(9Z-octadecenoyl)-sn-glycero-3-phosphoethanolamine + CoA ⇌ 1-(oleoyl)-sn-glycero-3-phosphoethanolamine + Oleoyl-CoA  (cytoplasmic)

248. Oleoyl-CoA + 2-hexadecanoyl-sn-glycerol => CoA + 1-hexadecanoyl-2-(9Z-octadecenoyl)-sn-glycerol, EC 2.3.1.22
   2-hexadecanoyl-sn-glycerol + Oleoyl-CoA → CoA + 1-hexadecanoyl-2-(9Z-octadecenoyl)-sn-glycerol  (cytoplasmic)

249. (9Z)-octadecenoyl-CoA + 1-octadecanoyl-sn-glycerol => CoA + 1-octadecanoyl-2-(9Z-octadecenoyl)-sn-glycerol, EC 2.3.1.22
   1-octadecanoyl-sn-glycerol + Oleoyl-CoA → CoA + 1-octadecanoyl-2-(9Z-octadecenoyl)-sn-glycerol  (cytoplasmic)

250. (9Z)-octadecenoyl-CoA + 1-(9Z-octadecenoyl)-sn-glycerol => CoA + 1,2-di-(9Z-octadecenoyl)-sn-glycerol, EC 2.3.1.22
   1-(9Z-octadecenoyl)-sn-glycerol + Oleoyl-CoA → CoA + 1,2-di-(9Z-octadecenoyl)-sn-glycerol  (cytoplasmic)

251. Oleoyl-CoA + 1-tetradecanoyl-sn-glycerol 3-phosphate => CoA + 1-tetradecanoyl-2-(9Z-octadecenoyl)-sn-glycero-3-phosphate, EC 2.3.1.51
   Oleoyl-CoA + 1-tetradecanoyl-sn-glycero-3-phosphate → 1-tetradecanoyl-2-(9Z-octadecenoyl)-sn-glycero-3-phosphate + CoA  (cytoplasmic)

252. Oleoyl-CoA + 2-(9Z)-octadecenoylglycerol => CoA + 1,2-di-(9Z-octadecenoyl)-sn-glycerol, EC 2.3.1.22
   2-(9Z)-octadecenoylglycerol + Oleoyl-CoA → CoA + 1,2-di-(9Z-octadecenoyl)-sn-glycerol  (cytoplasmic)

253. (9Z)-octadecenoyl-CoA + 1-tetradecanoyl-sn-glycerol => CoA + 1-tetradecanoyl-2-(9Z-octadecenoyl)-sn-glycerol, EC 2.3.1.22
   1-tetradecanoyl-sn-glycerol + Oleoyl-CoA → CoA + 1-tetradecanoyl-2-(9Z-octadecenoyl)-sn-glycerol  (cytoplasmic)

254. Oleoyl-CoA + 2-octadecanoyl-sn-glycerol => CoA + 1-octadecanoyl-2-(9Z-octadecenoyl)-sn-glycerol, EC 2.3.1.22
   Oleoyl-CoA + 2-octadecanoyl-sn-glycerol → CoA + 1-octadecanoyl-2-(9Z-octadecenoyl)-sn-glycerol  (cytoplasmic)

255. Oleoyl-CoA + 1-(9Z-octadecenoyl)-sn-glycero-3-phosphate  => CoA + 1,2-di-(9Z-octadecenoyl)-sn-glycero-3-phosphate, EC 2.3.1.51
   1-(9Z-octadecenoyl)-sn-glycero-3-phosphate + Oleoyl-CoA → 1,2-di-(9Z-octadecenoyl)-sn-glycero-3-phosphate + CoA  (cytoplasmic)

256. (9Z)-octadecenoyl-CoA + 1-hexadecanoyl-sn-glycerol => CoA + 1-hexadecanoyl-2-(9Z-octadecenoyl)-sn-glycerol, EC 2.3.1.22
   1-hexadecanoyl-sn-glycerol + Oleoyl-CoA → CoA + 1-hexadecanoyl-2-(9Z-octadecenoyl)-sn-glycerol  (cytoplasmic)